Amino acid metabolism: Valine, Leucine and Isoleucine biosynthesis in an organism or community that the file does not name
Subsystem of SRR9206446.asm1 (Gibbons-Lab/2021_microbiome_course_data), a genome-scale metabolic model of an organism or community that the file does not name. It holds 3 reactions and 3 genes.
The model file names no subsystems; reactions are grouped by the subsystem or pathway that their identifiers have in BiGG, VMH, KEGG or MetaCyc, so a group may be only a fragment of its pathway.

1. Acetolactate synthase (step 2)
   2-(alpha-Hydroxyethyl)thiamine diphosphate + Pyruvate => (S)-2-Acetolactate + Thiamine diphosphate  (cytosol)
   Genes: k141_49_30 or k141_83_58

2. Ketol-acid reductoisomerase
   (S)-2-Aceto-2-hydroxybutanoate => (R)-3-Hydroxy-3-methyl-2-oxopentanoate  (cytosol)
   Genes: k141_83_61

3. Ketol-acid reductoisomerase, (R)-2,3-Dihydroxy-3-methylpentanoate forming
   (R)-3-Hydroxy-3-methyl-2-oxopentanoate + H+ + Nicotinamide adenine dinucleotide phosphate - reduced => (R)-2,3-Dihydroxy-3-methylpentanoate + Nicotinamide adenine dinucleotide phosphate  (cytosol)
   Genes: k141_83_61